Vitamin B6 metabolism in Leisingera methylohalidivorans DSM 14336
Subsystem of KBase model GCF_000511355.1, a genome-scale metabolic model of Leisingera methylohalidivorans DSM 14336. It holds 8 reactions and 9 genes.
The model file names no subsystems; reactions are grouped by the subsystem or pathway that their identifiers have in BiGG, VMH, KEGG or MetaCyc, so a group may be only a fragment of its pathway.

- 1-deoxy-D-xylulose5-phosphate + 3-Amino-2-oxopropyl phosphate => 2 H2O + Phosphate + H+ + Pyridoxine phosphate in the cytosol. pyridoxine 5'-phosphate synthase (EC 2.6.99.2), encoded by METH_RS00735 and METH_RS10215. KEGG R05838.
- O2 + Pyridoxine phosphate => Pyridoxal phosphate + H2O2 in the cytosol. Pyridoxine 5-phosphate:oxygen oxidoreductase (deaminating) (EC 1.4.3.5), encoded by METH_RS08485. KEGG R00278.
- H2O + NAD + D-Erythrose4-phosphate => NADH + 2 H+ + 4-Phosphoerythronate in the cytosol. D-erythrose 4-phosphate:NAD+ oxidoreductase (EC 1.2.1.72), encoded by METH_RS03515 and METH_RS13470 and METH_RS08685. KEGG R01825.
- H2O + O2 + Pyridoxamine phosphate => NH3 + Pyridoxal phosphate + H2O2 in the cytosol. Pyridoxamine-5'-phosphate:oxygen oxidoreductase (deaminating) (EC 1.4.3.5), encoded by METH_RS08485. KEGG R00277.
- NAD + 4-(Phosphonooxy)-threonine <=> NADH + H+ + 2-Amino-3-oxo-4-phosphonooxybutyrate in the cytosol. NAD-dependent threonine 4-phosphate dehydrogenase (EC 1.1.1.262), encoded by METH_RS10205. KEGG R05681.
- H2O + 4-(Phosphonooxy)-threonine => Phosphate + 4-Hydroxy-L-threonine in the cytosol. O-Phospho-4-hydroxy-L-threonine phospho-lyase (adding water) (EC 4.2.3.1), encoded by METH_RS13075. KEGG R05086.
- 2-Oxoglutarate + 4-(Phosphonooxy)-threonine <=> L-Glutamate + 2-Oxo-3-hydroxy-4-phosphobutanoate in the cytosol. O-Phospho-4-hydroxy-L-threonine:2-oxoglutarate aminotransferase (EC 2.6.1.52), encoded by METH_RS20120. KEGG R05085.
- L-Glutamine + Glyceraldehyde3-phosphate + D-Ribulose5-phosphate => 3 H2O + Phosphate + Pyridoxal phosphate + L-Glutamate + H+ in the cytosol. Pyridoxal 5-phosphate synthase, no gene assigned.

Genes: METH_RS00735, METH_RS10215, METH_RS03515, METH_RS13470, METH_RS08685, METH_RS08485, METH_RS10205, METH_RS13075, METH_RS20120